Biosynthesis of cofactors - Cyanobacterium sp. DS4
KEGG pathway cyd01240
Organism: Cyanobacterium sp. DS4 (Prokaryotes > Bacteria > Cyanobacteriota > Cyanobacterium)
Genes are placed on KEGG's reference pathway by orthology. The organism may not use every step.
Only part of this genome's gene assignments is listed here.
Class: Pathway map

Heme biosynthesis, plants and bacteria, glutamate => heme (module M00121, complete in this genome)
Step 1: L-Glutamate => L-Glutamyl-tRNA(Glu). tRNA(Glu) + L-Glutamate + ATP <=> L-Glutamyl-tRNA(Glu) + Diphosphate + AMP (R05578, EC 6.1.1.17). Catalysed by glutamyl-tRNA synthetase: gltX (Dongsha4_12460).
Step 2: L-Glutamyl-tRNA(Glu) => (S)-4-Amino-5-oxopentanoate. Reaction R04109.
Step 3: (S)-4-Amino-5-oxopentanoate => 5-Aminolevulinate. 5-Aminolevulinate <=> (S)-4-Amino-5-oxopentanoate (R02272, EC 5.4.3.8). Catalysed by glutamate-1-semialdehyde 2,1-aminomutase: hemL (Dongsha4_08230).
Step 4: 5-Aminolevulinate => Porphobilinogen. 2 5-Aminolevulinate <=> Porphobilinogen + 2 H2O (R00036, EC 4.2.1.24). Catalysed by porphobilinogen synthase: hemB (Dongsha4_03395), hemB (Dongsha4_11295).
Step 5: Porphobilinogen => Hydroxymethylbilane. 4 Porphobilinogen + H2O <=> Hydroxymethylbilane + 4 Ammonia (R00084, EC 2.5.1.61). Catalysed by hydroxymethylbilane synthase: hemC (Dongsha4_01390).
Step 6: Hydroxymethylbilane => Uroporphyrinogen III. Reaction R03165.
Step 7: Uroporphyrinogen III => Coproporphyrinogen III. Uroporphyrinogen III <=> Coproporphyrinogen III + 4 CO2 (R03197, EC 4.1.1.37). Catalysed by uroporphyrinogen decarboxylase: hemE (Dongsha4_11935).
Step 8: Coproporphyrinogen III => Protoporphyrinogen IX. Coproporphyrinogen III + Oxygen <=> Protoporphyrinogen IX + 2 CO2 + 2 H2O (R03220, EC 1.3.3.3). Catalysed by coproporphyrinogen III oxidase: hemF (Dongsha4_06805), hemF (Dongsha4_06955).
Step 9: Protoporphyrinogen IX => Protoporphyrin. Protoporphyrinogen IX + 3 Acceptor <=> Protoporphyrin + 3 Reduced acceptor (R12605, EC 1.3.99.-). Catalysed by protoporphyrinogen IX oxidase: hemJ (Dongsha4_06260).
Step 10: Protoporphyrin => Heme. Reaction R00310.

Biotin biosynthesis, pimeloyl-ACP/CoA => biotin (module M00123, complete in this genome)
Step 1: Pimeloyl-[acyl-carrier protein] => 8-Amino-7-oxononanoate. Pimeloyl-[acyl-carrier protein] + L-Alanine <=> 8-Amino-7-oxononanoate + Acyl-carrier protein + CO2 (R10124, EC 2.3.1.47). Catalysed by 8-amino-7-oxononanoate synthase: bioF (Dongsha4_11385).
Step 2: New starting compound: Pimeloyl-CoA => 8-Amino-7-oxononanoate. Pimeloyl-CoA + L-Alanine <=> 8-Amino-7-oxononanoate + CoA + CO2 (R03210, EC 2.3.1.47). Catalysed by 8-amino-7-oxononanoate synthase: bioF.
Step 3: 8-Amino-7-oxononanoate => 7,8-Diaminononanoate. S-Adenosyl-L-methionine + 8-Amino-7-oxononanoate <=> S-Adenosyl-4-methylthio-2-oxobutanoate + 7,8-Diaminononanoate (R03231, EC 2.6.1.62). Catalysed by adenosylmethionine---8-amino-7-oxononanoate aminotransferase: bioA (Dongsha4_06455).
Step 4: 7,8-Diaminononanoate => Dethiobiotin. ATP + 7,8-Diaminononanoate + CO2 <=> ADP + Orthophosphate + Dethiobiotin (R03182, EC 6.3.3.3). Catalysed by dethiobiotin synthetase: bioD (Dongsha4_09020).
Step 5: Dethiobiotin => Biotin. Dethiobiotin + Sulfur donor + 2 S-Adenosyl-L-methionine + 2 e- + 2 H+ <=> Biotin + 2 L-Methionine + 2 5'-Deoxyadenosine (R01078, EC 2.8.1.6). Catalysed by biotin synthase: bioB (Dongsha4_13180).

Lipoic acid biosynthesis, plants and bacteria, octanoyl-ACP => dihydrolipoyl-E2/H (module M00881, complete in this genome)
Step 1: Octanoyl-[acp] => [Lipoyl-carrier protein E2]-N6-octanoyl-L-lysine. Octanoyl-[acp] + Lipoyl-carrier protein E2 <=> [Lipoyl-carrier protein E2]-N6-octanoyl-L-lysine + Acyl-carrier protein (R12427, EC 2.3.1.181). Catalysed by lipoyl(octanoyl) transferase: lipB (Dongsha4_01190).
Step 2: [Lipoyl-carrier protein E2]-N6-octanoyl-L-lysine => Enzyme N6-(dihydrolipoyl)lysine. [Lipoyl-carrier protein E2]-N6-octanoyl-L-lysine + [Fe-S] cluster scaffold protein carrying a [4Fe-4S]2+ cluster + 2 S-Adenosyl-L-methionine + 2 Reduced [2Fe-2S] ferredoxin + 8 H+ <=> Enzyme N6-(dihydrolipoyl)lysine + [Fe-S] cluster scaffold protein + 2 Hydrogen sulfide + 4 Fe2+ + 2 L-Methionine + 2 5'-Deoxyadenosine + 2 Oxidized [2Fe-2S] ferredoxin (R12423, EC 2.8.1.8). Catalysed by lipoyl synthase: lipA (Dongsha4_12770), lipA (Dongsha4_15070).
Step 3: From the substrate of step 1: Octanoyl-[acp] => [Glycine cleavage system H]-N6-octanoyl-L-lysine. Octanoyl-[acp] + Glycine cleavage system H <=> [Glycine cleavage system H]-N6-octanoyl-L-lysine + Acyl-carrier protein (R12428, EC 2.3.1.181). Catalysed by lipoyl(octanoyl) transferase: lipB.
Step 4: [Glycine cleavage system H]-N6-octanoyl-L-lysine => Dihydrolipoylprotein. [Glycine cleavage system H]-N6-octanoyl-L-lysine + [Fe-S] cluster scaffold protein carrying a [4Fe-4S]2+ cluster + 2 S-Adenosyl-L-methionine + 2 Reduced [2Fe-2S] ferredoxin + 8 H+ <=> Dihydrolipoylprotein + [Fe-S] cluster scaffold protein + 2 Hydrogen sulfide + 4 Fe2+ + 2 L-Methionine + 2 5'-Deoxyadenosine + 2 Oxidized [2Fe-2S] ferredoxin (R12424, EC 2.8.1.8). Catalysed by lipoyl synthase: lipA.

Adenine ribonucleotide biosynthesis, IMP => ADP,ATP (module M00049, complete in this genome)
Step 1: IMP => N6-(1,2-Dicarboxyethyl)-AMP. Reaction R01135.
Step 2: N6-(1,2-Dicarboxyethyl)-AMP => AMP. N6-(1,2-Dicarboxyethyl)-AMP <=> Fumarate + AMP (R01083, EC 4.3.2.2). Catalysed by adenylosuccinate lyase: purB (Dongsha4_15810).
Step 3: AMP => ADP. Reaction R00127 or R00333.
Step 4: ADP => ATP. ATP + NDP <=> ADP + Nucleoside triphosphate (R00331, EC 2.7.4.6). Catalysed by nucleoside-diphosphate kinase: ndk (Dongsha4_16125).

Cobalamin biosynthesis, cobyrinate a,c-diamide => cobalamin (module M00122, partly present)
Step 1: Cob(II)yrinate a,c diamide => Adenosyl cobyrinate a,c diamide. 2 ATP + 2 Cob(II)yrinate a,c diamide + [Reduced NADPH---hemoprotein reductase] <=> 2 Triphosphate + 2 Adenosyl cobyrinate a,c diamide + [Oxidized NADPH---hemoprotein reductase] (R12184, EC 2.5.1.17). Catalysed by cob(I)alamin adenosyltransferase: cobO (Dongsha4_18140).
Step 2: Adenosyl cobyrinate a,c diamide => Adenosyl cobyrinate hexaamide. Adenosyl cobyrinate a,c diamide + 4 L-Glutamine + 4 ATP + 4 H2O <=> Adenosyl cobyrinate hexaamide + 4 L-Glutamate + 4 Orthophosphate + 4 ADP (R05225, EC 6.3.5.10). Catalysed by adenosylcobyric acid synthase: cobQ (Dongsha4_12140).
Step 3: Adenosyl cobyrinate hexaamide => Adenosyl cobinamide. ATP + Adenosyl cobyrinate hexaamide + (R)-1-Aminopropan-2-ol <=> ADP + Orthophosphate + Adenosyl cobinamide (R07302, EC 6.3.1.10). Catalysed by adenosylcobinamide-phosphate synthase: cbiB (Dongsha4_13815).
Step 4: Adenosyl cobinamide => Adenosyl cobinamide phosphate. Adenosyl cobinamide + ATP <=> Adenosyl cobinamide phosphate + ADP (R05221, EC 2.7.1.156). Catalysed by adenosylcobinamide kinase / adenosylcobinamide-phosphate guanylyltransferase: cobU (Dongsha4_05190). Alternatively: Adenosyl cobinamide + GTP <=> Adenosyl cobinamide phosphate + GDP (R06558, EC 2.7.1.156). Catalysed by adenosylcobinamide kinase / adenosylcobinamide-phosphate guanylyltransferase: cobU.
- Alternative to steps 3-4: Adenosyl cobyrinate hexaamide => Adenosyl cobinamide phosphate. Adenosyl cobyrinate hexaamide + D-1-Aminopropan-2-ol O-phosphate + ATP <=> Adenosyl cobinamide phosphate + ADP + Orthophosphate (R06529, EC 6.3.1.10). Catalysed by adenosylcobinamide-phosphate synthase: cbiB.
Step 5: Adenosyl cobinamide phosphate => Adenosine-GDP-cobinamide. Adenosyl cobinamide phosphate + GTP <=> Adenosine-GDP-cobinamide + Diphosphate (R05222, EC 2.7.7.62). Catalysed by adenosylcobinamide kinase / adenosylcobinamide-phosphate guanylyltransferase: cobU.
Step 6: New starting compound: Dimethylbenzimidazole => N1-(5-Phospho-alpha-D-ribosyl)-5,6-dimethylbenzimidazole. Reaction R04148.
Step 7: N1-(5-Phospho-alpha-D-ribosyl)-5,6-dimethylbenzimidazole => alpha-Ribazole. Reaction R04594.
Step 8: Adenosine-GDP-cobinamide + alpha-Ribazole => Cobamide coenzyme. Cobamide coenzyme + GMP <=> Adenosine-GDP-cobinamide + alpha-Ribazole (R05223, EC 2.7.8.26). Catalysed by adenosylcobinamide-GDP ribazoletransferase: cobS (Dongsha4_05075).

Pyrimidine ribonucleotide biosynthesis, UMP => UDP/UTP,CDP/CTP (module M00052, partly present)
Step 1: UMP <=> UDP. ATP + UMP <=> ADP + UDP (R00158, EC 2.7.4.22). Catalysed by uridylate kinase: pyrH (Dongsha4_14005).
Step 2: UDP <=> UTP. ATP + UDP <=> ADP + UTP (R00156, EC 2.7.4.6). Catalysed by nucleoside-diphosphate kinase: ndk.
Step 3: UTP => CTP. Reaction R00571 or R00573.
Step 4: CTP <=> CDP. ATP + CDP <=> ADP + CTP (R00570, EC 2.7.4.6). Catalysed by nucleoside-diphosphate kinase: ndk.

NAD biosynthesis, aspartate => quinolinate => NAD (module M00115, partly present)
Step 1: L-Aspartate => Iminoaspartate. L-Aspartate + Oxygen <=> Iminoaspartate + Hydrogen peroxide (R00481, EC 1.4.3.16). Catalysed by L-aspartate oxidase: nadB (Dongsha4_03575).
Step 2: Iminoaspartate => Quinolinate. Quinolinate + 2 H2O + Orthophosphate <=> Iminoaspartate + Glycerone phosphate (R04292, EC 2.5.1.72). Catalysed by quinolinate synthase: nadA (Dongsha4_15835).
Step 3: Quinolinate => Nicotinate D-ribonucleotide. Nicotinate D-ribonucleotide + Diphosphate + CO2 <=> Quinolinate + 5-Phospho-alpha-D-ribose 1-diphosphate (R03348, EC 2.4.2.19). Catalysed by nicotinate-nucleotide pyrophosphorylase (carboxylating): nadC (Dongsha4_15065).
Step 4: Nicotinate D-ribonucleotide => Deamino-NAD+. Reaction R03005.
Step 5: Deamino-NAD+ => NAD+. Reaction R00189 or R00257.

Molybdenum cofactor biosynthesis, GTP => molybdenum cofactor (module M00880, partly present)
Step 1: GTP => (8S)-3',8-Cyclo-7,8-dihydroguanosine 5'-triphosphate. GTP + S-Adenosyl-L-methionine + Reduced acceptor <=> (8S)-3',8-Cyclo-7,8-dihydroguanosine 5'-triphosphate + 5'-Deoxyadenosine + L-Methionine + Acceptor (R09394, EC 4.1.99.22). Catalysed by GTP 3',8-cyclase: moaA (Dongsha4_15805).
Step 2: (8S)-3',8-Cyclo-7,8-dihydroguanosine 5'-triphosphate => Precursor Z. (8S)-3',8-Cyclo-7,8-dihydroguanosine 5'-triphosphate + H2O <=> Precursor Z + Diphosphate (R11372, EC 4.6.1.17). Catalysed by cyclic pyranopterin monophosphate synthase: moaC (Dongsha4_09145).
Step 3: Precursor Z => Molybdopterin. Precursor Z + 2 Thiocarboxy-[sulfur-carrier protein] <=> Molybdopterin + 2 Sulfur-carrier protein (R09395, EC 2.8.1.12). Catalysed by molybdopterin synthase catalytic subunit: Dongsha4_01715.
Step 4: Molybdopterin => Adenylated molybdopterin. Reaction R09726.
Step 5: Adenylated molybdopterin => Molybdoenzyme molybdenum cofactor. Reaction R09735.

Further reactions
- Uroporphyrinogen III => Precorrin 2. 2 S-Adenosyl-L-methionine + Uroporphyrinogen III <=> 2 S-Adenosyl-L-homocysteine + Precorrin 2 (R03194, EC 2.1.1.107). Catalysed by uroporphyrin-III C-methyltransferase: cobA (Dongsha4_10785), cobA (Dongsha4_15930).
- Cobalt-factor III => Cobalt-precorrin 4. S-Adenosyl-L-methionine + Cobalt-factor III + Reduced acceptor <=> S-Adenosyl-L-homocysteine + Cobalt-precorrin 4 + Acceptor (R11580, EC 2.1.1.272). Catalysed by cobalt-precorrin 5A hydrolase / cobalt-factor III methyltransferase / precorrin-3B C17-methyltransferase: cobJ (Dongsha4_01065).
- Cobalt-precorrin 4 => Cobalt-precorrin 5A. Cobalt-precorrin 4 + S-Adenosyl-L-methionine <=> Cobalt-precorrin 5A + S-Adenosyl-L-homocysteine (R05810, EC 2.1.1.271). Catalysed by precorrin-4/cobalt-precorrin-4 C11-methyltransferase: cobM (Dongsha4_10990).
- Cobalt-precorrin 5A => Cobalt-precorrin 5B. Cobalt-precorrin 5A + H2O <=> Cobalt-precorrin 5B + Acetaldehyde (R07772, EC 3.7.1.12). Catalysed by cobalt-precorrin 5A hydrolase / cobalt-factor III methyltransferase / precorrin-3B C17-methyltransferase: cobJ.
- Cobalt-precorrin 5B => Cobalt-precorrin 6. Cobalt-precorrin 5B + S-Adenosyl-L-methionine <=> Cobalt-precorrin 6 + S-Adenosyl-L-homocysteine (R07773, EC 2.1.1.195). Catalysed by cobalt-precorrin-5B (C1)-methyltransferase: cbiD (Dongsha4_14635).
- Cobalt-dihydro-precorrin 6 => Cobalt-precorrin 7. Cobalt-dihydro-precorrin 6 + S-Adenosyl-L-methionine <=> Cobalt-precorrin 7 + S-Adenosyl-L-homocysteine + CO2 (R07774, EC 2.1.1.196). Catalysed by precorrin-6B C5,15-methyltransferase / cobalt-precorrin-6B C5,C15-methyltransferase: cbiE (Dongsha4_15115).
- Cobalt-precorrin 7 => Cobalt-precorrin 8. Cobalt-precorrin 7 + S-Adenosyl-L-methionine <=> Cobalt-precorrin 8 + S-Adenosyl-L-homocysteine (R07775, EC 2.1.1.289). Catalysed by precorrin-6B C5,15-methyltransferase / cobalt-precorrin-6B C5,C15-methyltransferase: cbiE.
- Isochorismate => 2-Succinyl-5-enolpyruvyl-6-hydroxy-3-cyclohexene-1-carboxylate. Isochorismate + 2-Oxoglutarate <=> 2-Succinyl-5-enolpyruvyl-6-hydroxy-3-cyclohexene-1-carboxylate + CO2 (R08165, EC 2.2.1.9). Catalysed by 2-succinyl-5-enolpyruvyl-6-hydroxy-3-cyclohexene-1-carboxylate synthase: menD (Dongsha4_15025).
- (1R,6R)-6-Hydroxy-2-succinylcyclohexa-2,4-diene-1-carboxylate => 2-Succinylbenzoate. 2-Succinylbenzoate + H2O <=> (1R,6R)-6-Hydroxy-2-succinylcyclohexa-2,4-diene-1-carboxylate (R04031, EC 4.2.1.113). Catalysed by o-succinylbenzoate synthase: menC (Dongsha4_18180).
- 2-Succinylbenzoyl-CoA => 1,4-Dihydroxy-2-naphthoyl-CoA. 2-Succinylbenzoyl-CoA <=> 1,4-Dihydroxy-2-naphthoyl-CoA + H2O (R07263, EC 4.1.3.36). Catalysed by naphthoate synthase: menB (Dongsha4_13840).
- 2-Carboxy-1,4-naphthoquinone + Phytyl diphosphate => 2-Phytyl-1,4-naphthoquinone. Phytyl diphosphate + 2-Carboxy-1,4-naphthoquinone <=> 2-Phytyl-1,4-naphthoquinone + Diphosphate + CO2 (R12255, EC 2.5.1.130). Catalysed by 2-carboxy-1,4-naphthoquinone phytyltransferase: menA (Dongsha4_10835).
- Demethylphylloquinol => Phylloquinol. Demethylphylloquinol + S-Adenosyl-L-methionine <=> Phylloquinol + S-Adenosyl-L-homocysteine (R04994, EC 2.1.1.329). Catalysed by demethylphylloquinol methyltransferase: ubiE (Dongsha4_08145).
- Precorrin 3B => Precorrin 4. S-Adenosyl-L-methionine + Precorrin 3B <=> S-Adenosyl-L-homocysteine + Precorrin 4 (R05180, EC 2.1.1.131). Catalysed by cobalt-precorrin 5A hydrolase / cobalt-factor III methyltransferase / precorrin-3B C17-methyltransferase: cobJ.
- Precorrin 4 => Precorrin 5. S-Adenosyl-L-methionine + Precorrin 4 <=> S-Adenosyl-L-homocysteine + Precorrin 5 (R05181, EC 2.1.1.133). Catalysed by precorrin-4/cobalt-precorrin-4 C11-methyltransferase: cobM.
- Precorrin 6Y => Precorrin 8X. 2 S-Adenosyl-L-methionine + Precorrin 6Y <=> 2 S-Adenosyl-L-homocysteine + Precorrin 8X + CO2 (R05149, EC 2.1.1.132). Catalysed by precorrin-6B C5,15-methyltransferase / cobalt-precorrin-6B C5,C15-methyltransferase: cbiE.
- Hydrogenobyrinate a,c diamide => Cob(II)yrinate a,c diamide. Hydrogenobyrinate a,c diamide + Cobalt ion + ATP + H2O <=> Cob(II)yrinate a,c diamide + Orthophosphate + ADP + H+ (R05227, EC 6.6.1.2). Catalysed by cobaltochelatase CobN: cobN (Dongsha4_14025).
- 3-Hydroxyglutaryl-[acp] methyl ester => Enoylglutaryl-[acp] methyl ester. 3-Hydroxyglutaryl-[acp] methyl ester <=> Enoylglutaryl-[acp] methyl ester + H2O (R10117, EC 4.2.1.59). Catalysed by 3-hydroxyacyl-[acyl-carrier-protein] dehydratase: fabZ (Dongsha4_17135).
- Enoylglutaryl-[acp] methyl ester => Glutaryl-[acp] methyl ester. Enoylglutaryl-[acp] methyl ester + NADPH + H+ <=> Glutaryl-[acp] methyl ester + NADP+ (R10118, EC 1.3.1.10). Catalysed by enoyl-[acyl-carrier protein] reductase I: fabI (Dongsha4_13010).
- 3-Hydroxypimeloyl-[acp] methyl ester => Enoylpimeloyl-[acp] methyl ester. 3-Hydroxypimeloyl-[acp] methyl ester <=> Enoylpimeloyl-[acp] methyl ester + H2O (R10121, EC 4.2.1.59). Catalysed by 3-hydroxyacyl-[acyl-carrier-protein] dehydratase: fabZ.
- Enoylpimeloyl-[acp] methyl ester => Pimeloyl-[acyl-carrier protein] methyl ester. Enoylpimeloyl-[acp] methyl ester + NADPH + H+ <=> Pimeloyl-[acyl-carrier protein] methyl ester + NADP+ (R10122, EC 1.3.1.10). Catalysed by enoyl-[acyl-carrier protein] reductase I: fabI.
- GTP => 2,5-Diamino-6-(5-phospho-D-ribosylamino)pyrimidin-4(3H)-one. GTP + 4 H2O <=> Formate + 2,5-Diamino-6-(5-phospho-D-ribosylamino)pyrimidin-4(3H)-one + 2 Orthophosphate (R00425, EC 3.5.4.25). Catalysed by 3,4-dihydroxy 2-butanone 4-phosphate synthase / GTP cyclohydrolase II: ribA (Dongsha4_08280).
- 2,5-Diamino-6-(5-phospho-D-ribosylamino)pyrimidin-4(3H)-one => 5-Amino-6-(5'-phosphoribosylamino)uracil. 2,5-Diamino-6-(5-phospho-D-ribosylamino)pyrimidin-4(3H)-one + H2O <=> 5-Amino-6-(5'-phosphoribosylamino)uracil + Ammonia (R03459, EC 3.5.4.26). Catalysed by diaminohydroxyphosphoribosylaminopyrimidine deaminase / 5-amino-6-(5-phosphoribosylamino)uracil reductase: ribD (Dongsha4_02115).
- 5-Amino-6-(5'-phosphoribosylamino)uracil => 5-Amino-6-(5'-phospho-D-ribitylamino)uracil. 5-Amino-6-(5'-phospho-D-ribitylamino)uracil + NADP+ <=> 5-Amino-6-(5'-phosphoribosylamino)uracil + NADPH + H+ (R03458, EC 1.1.1.193). Catalysed by diaminohydroxyphosphoribosylaminopyrimidine deaminase / 5-amino-6-(5-phosphoribosylamino)uracil reductase: ribD.
- D-Ribulose 5-phosphate => L-3,4-Dihydroxybutan-2-one 4-phosphate. D-Ribulose 5-phosphate <=> L-3,4-Dihydroxybutan-2-one 4-phosphate + Formate (R07281, EC 4.1.99.12). Catalysed by 3,4-dihydroxy 2-butanone 4-phosphate synthase / GTP cyclohydrolase II: ribA.
- 5-Amino-6-(1-D-ribitylamino)uracil + L-3,4-Dihydroxybutan-2-one 4-phosphate => 6,7-Dimethyl-8-(D-ribityl)lumazine. 5-Amino-6-(1-D-ribitylamino)uracil + L-3,4-Dihydroxybutan-2-one 4-phosphate <=> 6,7-Dimethyl-8-(D-ribityl)lumazine + 2 H2O + Orthophosphate (R04457, EC 2.5.1.78). Catalysed by 6,7-dimethyl-8-ribityllumazine synthase: ribH (Dongsha4_06855).
- Aminoimidazole ribotide => 4-Amino-2-methyl-5-(phosphooxymethyl)pyrimidine. Aminoimidazole ribotide + S-Adenosyl-L-methionine <=> 4-Amino-2-methyl-5-(phosphooxymethyl)pyrimidine + 5'-Deoxyadenosine + L-Methionine + Formate + CO (R03472, EC 4.1.99.17). Catalysed by phosphomethylpyrimidine synthase: thiC (Dongsha4_06020).
- 7,8-Dihydroneopterin => 6-(Hydroxymethyl)-7,8-dihydropterin. 7,8-Dihydroneopterin <=> Glycolaldehyde + 6-(Hydroxymethyl)-7,8-dihydropterin (R03504, EC 4.1.2.25). Catalysed by 7,8-dihydroneopterin aldolase/epimerase/oxygenase: folB (Dongsha4_03795).
- 6-(Hydroxymethyl)-7,8-dihydropterin => Dihydropteroate. 6-(Hydroxymethyl)-7,8-dihydropterin + 4-Aminobenzoate <=> Dihydropteroate + H2O (R03066, EC 2.5.1.15). Catalysed by dihydropteroate synthase: folP (Dongsha4_12945).
- 6-Hydroxymethyl-7,8-dihydropterin diphosphate => Dihydropteroate. 6-Hydroxymethyl-7,8-dihydropterin diphosphate + 4-Aminobenzoate <=> Diphosphate + Dihydropteroate (R03067, EC 2.5.1.15). Catalysed by dihydropteroate synthase: folP.
- 3-Methyl-2-oxobutanoic acid => 2-Dehydropantoate. 5,10-Methylenetetrahydrofolate + 3-Methyl-2-oxobutanoic acid + H2O <=> Tetrahydrofolate + 2-Dehydropantoate (R01226, EC 2.1.2.11). Catalysed by 3-methyl-2-oxobutanoate hydroxymethyltransferase: panB (Dongsha4_04375).
- Pantetheine 4'-phosphate => Dephospho-CoA. ATP + Pantetheine 4'-phosphate <=> Diphosphate + Dephospho-CoA (R03035, EC 2.7.7.3). Catalysed by pantetheine-phosphate adenylyltransferase: coaD (Dongsha4_12655).
- L-Glutamine => Carbamoyl phosphate. 2 ATP + L-Glutamine + HCO3- + H2O <=> 2 ADP + Orthophosphate + L-Glutamate + Carbamoyl phosphate (R00575, EC 6.3.5.5). Catalysed by carbamoyl-phosphate synthase large subunit: carB (Dongsha4_07595); carbamoyl-phosphate synthase small subunit: carA (Dongsha4_03080).
- N-Carbamoyl-L-aspartate => (S)-Dihydroorotate. (S)-Dihydroorotate + H2O <=> N-Carbamoyl-L-aspartate (R01993, EC 3.5.2.3). Catalysed by dihydroorotase: Dongsha4_08085.
- Orotate + 5-Phospho-alpha-D-ribose 1-diphosphate => Orotidine 5'-phosphate. Orotidine 5'-phosphate + Diphosphate <=> Orotate + 5-Phospho-alpha-D-ribose 1-diphosphate (R01870, EC 2.4.2.10). Catalysed by orotate phosphoribosyltransferase: pyrE (Dongsha4_09085).
- Orotidine 5'-phosphate => UMP. Orotidine 5'-phosphate <=> UMP + CO2 (R00965, EC 4.1.1.23). Catalysed by orotidine-5'-phosphate decarboxylase: pyrF (Dongsha4_17105).
- 5-Amino-6-(1-D-ribitylamino)uracil => 5-Amino-5-(4-hydroxybenzyl)-6-(D-ribitylimino)-5,6-dihydrouracil. 5-Amino-6-(1-D-ribitylamino)uracil + L-Tyrosine + S-Adenosyl-L-methionine <=> 5-Amino-5-(4-hydroxybenzyl)-6-(D-ribitylimino)-5,6-dihydrouracil + Iminoglycine + L-Methionine + 5'-Deoxyadenosine (R12161, EC 2.5.1.147). Catalysed by 5-amino-6-(D-ribitylamino)uracil---L-tyrosine 4-hydroxyphenyl transferase: cofH (Dongsha4_05025).
- (R)-Pantoate + beta-Alanine => Pantothenate. ATP + (R)-Pantoate + beta-Alanine <=> AMP + Diphosphate + Pantothenate (R02473, EC 6.3.2.1). Catalysed by pantoate ligase / CMP/dCMP kinase: panC (Dongsha4_10645).
- Dephospho-CoA => CoA. ATP + Dephospho-CoA <=> ADP + CoA (R00130, EC 2.7.1.24). Catalysed by dephospho-CoA kinase: coaE (Dongsha4_01385).
- 8-Amino-7-(carboxyamino)nonanoate => Dethiobiotin. 8-Amino-7-(carboxyamino)nonanoate + ATP <=> Dethiobiotin + ADP + Orthophosphate (R12934, EC 6.3.3.3). Catalysed by dethiobiotin synthetase: bioD.
- 5,10-Methylenetetrahydrofolate <=> 5,10-Methenyltetrahydrofolate. 5,10-Methylenetetrahydrofolate + NADP+ <=> 5,10-Methenyltetrahydrofolate + NADPH (R01220, EC 1.5.1.5). Catalysed by methylenetetrahydrofolate dehydrogenase (NADP+) / methenyltetrahydrofolate cyclohydrolase: folD (Dongsha4_01520).
- 5,10-Methenyltetrahydrofolate <=> 10-Formyltetrahydrofolate. 5,10-Methenyltetrahydrofolate + H2O <=> 10-Formyltetrahydrofolate + H+ (R01655, EC 3.5.4.9). Catalysed by methylenetetrahydrofolate dehydrogenase (NADP+) / methenyltetrahydrofolate cyclohydrolase: folD.
- gamma-L-Glutamyl-L-cysteine => Glutathione. ATP + gamma-L-Glutamyl-L-cysteine + Glycine <=> ADP + Orthophosphate + Glutathione (R00497, EC 6.3.2.3). Catalysed by glutathione synthase: gshB (Dongsha4_10010).
- Chorismate => 4-Amino-4-deoxychorismate. Chorismate + L-Glutamine <=> 4-Amino-4-deoxychorismate + L-Glutamate (R01716, EC 2.6.1.85). Catalysed by para-aminobenzoate synthetase: pabB (Dongsha4_02500).
- GTP => 7,8-Dihydroneopterin 3'-triphosphate. GTP + H2O <=> 7,8-Dihydroneopterin 3'-triphosphate + Formate (R00424, EC 3.5.4.16). Catalysed by GTP cyclohydrolase IA: folE (Dongsha4_00680), folE (Dongsha4_07600).
- Enzyme N6-(dihydrolipoyl)lysine <=> Enzyme N6-(lipoyl)lysine. Enzyme N6-(dihydrolipoyl)lysine + NAD+ <=> Enzyme N6-(lipoyl)lysine + NADH + H+ (R07618, EC 1.8.1.4). Catalysed by dihydrolipoyl dehydrogenase: lpdA (Dongsha4_12015).
- L-Methionine => S-Adenosyl-L-methionine. Orthophosphate + Diphosphate + S-Adenosyl-L-methionine <=> ATP + L-Methionine + H2O (R00177, EC 2.5.1.6). Catalysed by S-adenosylmethionine synthetase: metK (Dongsha4_00610).
- Cob(I)alamin => Cobamide coenzyme. ATP + Cob(I)alamin <=> Triphosphate + Cobamide coenzyme (R01492, EC 2.5.1.17). Catalysed by cob(I)alamin adenosyltransferase: cobO.

Other genes on the map
- folK (Dongsha4_01685): 2-amino-4-hydroxy-6-hydroxymethyldihydropteridine diphosphokinase [K00950; EC 2.7.6.3]

Modules complete in this genome
- Adenine ribonucleotide biosynthesis, IMP => ADP,ATP (M00049)
- Coenzyme A biosynthesis, pantothenate => CoA (M00120)
- Heme biosynthesis, plants and bacteria, glutamate => heme (M00121)
- Biotin biosynthesis, pimeloyl-ACP/CoA => biotin (M00123)
- Lipoic acid biosynthesis, plants and bacteria, octanoyl-ACP => dihydrolipoyl-E2/H (M00881)
